One subsystem of allOutput (diCenzo-GC/S_meliloti_pSymA_swapping), a genome-scale metabolic model of an organism or community that the file does not name: 3 reactions and 1 gene.
The model file names no subsystems; reactions are grouped by the subsystem or pathway that their identifiers have in BiGG, VMH, KEGG or MetaCyc, so a group may be only a fragment of its pathway.

- 2 Geranylgeranyl diphosphate → PPi + Prephytoene diphosphate in the cytosol. Geranylgeranyl-diphosphate:geranylgeranyl-diphosphate (EC 2.5.1.32, 2.5.1.99), encoded by Annotated_BL225C.CDS.8313.
- Prephytoene diphosphate → PPi + 15-cis-Phytoene in the cytosol. prephytoene diphosphate:geranylgeranyl-diphosphate (EC 2.5.1.32), encoded by Annotated_BL225C.CDS.8313.
- Prephytoene diphosphate → PPi + Phytoene in the cytosol. prephytoene diphosphate:geranylgeranyl-diphosphate (EC 2.5.1.32), encoded by Annotated_BL225C.CDS.8313.

Subsystem: Carotenoid biosynthesis